Pathway: Caprolactam degradation - Rickettsia prowazekii NMRC Madrid E
KEGG pathway rpn00930
Organism: Rickettsia prowazekii NMRC Madrid E (Prokaryotes > Bacteria > Alphaproteobacteria > Rickettsia)
Derived from the reference map by orthology, which does not show that the pathway is active here.
Class: Metabolism > Xenobiotics biodegradation and metabolism

Reactions
- 5-Carboxy-2-pentenoyl-CoA => (3S)-3-Hydroxyadipyl-CoA. 5-Carboxy-2-pentenoyl-CoA + H2O <=> (3S)-3-Hydroxyadipyl-CoA (R06942, EC 4.2.1.17). Catalysed by 3-hydroxyacyl-CoA dehydrogenase / enoyl-CoA hydratase / 3-hydroxybutyryl-CoA epimerase: H374_5070.
- (3S)-3-Hydroxyadipyl-CoA => 3-Oxoadipyl-CoA. (3S)-3-Hydroxyadipyl-CoA + NAD+ <=> 3-Oxoadipyl-CoA + NADH + H+ (R06941, EC 1.1.1.35). Catalysed by 3-hydroxyacyl-CoA dehydrogenase / enoyl-CoA hydratase / 3-hydroxybutyryl-CoA epimerase: H374_5070.
